SRR9222056.asm1 (Gibbons-Lab/2021_microbiome_course_data): Cell Wall/Membrane/Envelope Metabolism
Organism: an organism or community that the file does not name
3 reactions and 3 genes.
The model file names no subsystems; reactions are grouped by the subsystem or pathway that their identifiers have in BiGG, VMH, KEGG or MetaCyc, so a group may be only a fragment of its pathway.

1. UDP-N-acetylglucosamine diphosphorylase (UAGDP_1)
   N-Acetyl-D-glucosamine 1-phosphate + UTP + H+ -> Diphosphate + UDP-N-acetyl-D-glucosamine  (cytosol)
   Genes: k79_110_18

2. UDP-N-acetylglucosamine 1-carboxyvinyltransferase (UAGCVT_1)
   Phosphoenolpyruvate + UDP-N-acetyl-D-glucosamine -> Phosphate + UDP-N-acetyl-3-O-(1-carboxyvinyl)-D-glucosamine  (cytosol)
   Genes: k79_45_49

3. UDP-N-acetylglucosamine-N-acetylmuramyl-(pentapeptide)pyrophosphoryl-undecaprenol N-acetylglucosamine transferase (UAGPT2_1)
   Undecaprenyl-diphospho-N-acetylmuramoyl-L-alanyl-gamma-D-glutamyl-L-lysyl-D-alanyl-D-alanine + UDP-N-acetyl-D-glucosamine <-> Undecaprenyl-diphospho-N-acetylmuramoyl-(N-acetylglucosamine)-L-alanyl-gamma-D-glutamyl-L-lysyl-D-alanyl-D-alanine + UDP + H+  (cytosol)
   Genes: k79_3_36

Genes: k79_45_49, k79_110_18, k79_3_36